Propanoate metabolism in Streptococcus mutans N3209
Subsystem of AGORA2 Streptococcus mutans N3209, a genome-scale metabolic model of Streptococcus mutans N3209, version 2.01. It holds 9 reactions and 16 genes.

1. 2-Hydroxybutyrate:NAD+ Oxidoreductase, EC 1.1.1.27
   2-Hydroxybutyrate + NAD+ <=> 2-Oxobutanoate + H+ + NADH  (cytosol)
   Genes: I6L88_RS03870 [WP_002262228.1] or SMU75_RS08975

2. 2-Oxobutanoate formate lyase, EC 2.3.1.54
   2-Oxobutanoate + CoA => Formate + Propanoyl-CoA  (cytosol)
   Genes: SMU75_RS06635 or SMU75_RS06435

3. Phosphate acetyltransferase, EC 2.3.1.8
   phosphate + Propanoyl-CoA => CoA + Propanoyl phosphate  (cytosol)
   Genes: SMU75_RS03920 or WP_002265025.1

4. Propionate kinase, EC 2.7.2.1
   ADP + Propanoyl phosphate <=> ATP + Propionate  (cytosol)
   Genes: SMU75_RS01160 or WP_002263147.1 or I6L88_RS00060 [WP_002263443.1] or SMU75_RS07540

5. S 2 Methyl 3 oxopropanoyl CoA pyruvate carboxyltransferase
   (S)-methylmalonyl-CoA(5-) + Pyruvate <=> Oxaloacetate + Propanoyl-CoA  (cytosol)
   Genes: WP_002277671.1 or SMU75_RS05375

6. Malonyl CoA pyruvate carboxytransferase
   Malonyl-CoA + Pyruvate <=> Acetyl-CoA + Oxaloacetate  (cytosol)
   Genes: WP_002277671.1 or SMU75_RS05375

7. Acetoacetyl Coenzyme A:Acetate Coa-Transferase, EC 6.2.1.16
   Acetoacetate + ATP + CoA => Acetoacetyl-CoA + AMP + Diphosphate  (cytosol)
   Genes: unknown gene and SMU75_RS07460

8. ATP:branched-chain-fatty-acid 1-phosphotransferase
   ATP + H+ + Isobutyrate, 2-Methylpropanoate <=> 2-Methylpropanoyl phosphate + ADP  (cytosol)
   Genes: WP_002266870.1

9. 3-Oxopropanoate:NADP+ oxidoreductase (decarboxylating, CoA-acetylating)
   CoA + 3-oxopropanoate + NADP+ <=> H+ + Malonyl-CoA + NADPH  (cytosol)
   Genes: SMU75_RS04685 or I6L88_RS04405 [WP_002263802.1]